Sulfur cycle - Staphylococcus epidermidis PM221
KEGG pathway sepp01320
Organism: Staphylococcus epidermidis PM221 (Prokaryotes > Bacteria > Bacilli > Staphylococcus)
Genes are placed on KEGG's reference pathway by orthology. The organism may not use every step.
Class: Pathway map

[Assimilatory sulfate reduction, sulfate => H2S (module M00176, complete in this genome)]
1) Sulfate => Adenylyl sulfate. ATP + Sulfate <=> Diphosphate + Adenylyl sulfate (R00529, EC 2.7.7.4). Catalysed by sulfate adenylyltransferase: SEB_02177.
2) Adenylyl sulfate => 3'-Phosphoadenylyl sulfate. ATP + Adenylyl sulfate <=> ADP + 3'-Phosphoadenylyl sulfate (R00509, EC 2.7.1.25). Catalysed by adenylylsulfate kinase: SEB_02176.
3) 3'-Phosphoadenylyl sulfate => Sulfite. Thioredoxin + 3'-Phosphoadenylyl sulfate <=> Thioredoxin disulfide + Sulfite + Adenosine 3',5'-bisphosphate (R02021, EC 1.8.4.8). Catalysed by phosphoadenosine phosphosulfate reductase: SEB_02183.
4) Sulfite => Hydrogen sulfide. Hydrogen sulfide + 3 NADP+ + 3 H2O <=> Sulfite + 3 NADPH + 3 H+ (R00858, EC 1.8.1.2). Catalysed by sulfite reductase (NADPH) flavoprotein alpha-component: SEB_02182; sulfite reductase (NADPH) hemoprotein beta-component: SEB_02181.

[Further reactions]
  Hydrogen sulfide => L-Cysteine. O-Acetyl-L-serine + Hydrogen sulfide <=> L-Cysteine + Acetate (R00897, EC 2.5.1.47). Catalysed by cysteine synthase: SEB_02265.

[Other genes on the map]
  SEB_00398: hypothetical protein [K16937; EC 1.8.5.2]

[Modules complete in this genome]
  Cysteine biosynthesis, serine => cysteine (M00021)
  Assimilatory sulfate reduction, sulfate => H2S (M00176)
